# Biosynthesis of amino acids - Escherichia coli O83:H1 NRG 857C (AIEC)
KEGG pathway eln01230
Organism: Escherichia coli O83:H1 NRG 857C (AIEC) (Prokaryotes > Bacteria > Enterobacteria > Escherichia)
Derived from the reference map by orthology, which does not show that the pathway is active here.
Class: Pathway map

This map presents a modular architecture of the biosynthesis pathways of twenty amino acids, which may be viewed as consisting of the core part and its extensions. The core part is the KEGG module for conversion of three-carbon compounds from glyceraldehyde-3P to pyruvate, together with the pathways around serine and glycine. This KEGG module is the most conserved one in the KEGG MODULE database and is found in almost all the completely sequenced genomes. The extensions are the pathways containing the reaction modules RM001, RM033, RM032, and RM002 for biosynthesis of branched-chain amino acids (left) and basic amino acids (bottom), and the pathways for biosynthesis of histidine and aromatic amino acids (top right). It is interesting to note that the so-called essential amino acids that cannot be synthesized in human and other organisms generally appear in these extensions. Furthermore, the bottom extension of basic amino acids appears to be most divergent containing multiple pathways for lysine biosynthesis and multiple gene sets for arginine biosynthesis.

Valine/isoleucine biosynthesis, pyruvate => valine / 2-oxobutanoate => isoleucine (module M00019, complete in this genome):
1. Pyruvate => (S)-2-Acetolactate. (S)-2-Acetolactate + CO2 <=> 2 Pyruvate (R00226, EC 2.2.1.6). Catalysed by acetolactate synthase I/II/III large subunit: NRG857_00400, NRG857_18310, NRG857_18720; acetolactate synthase I/III small subunit: ilvH (NRG857_00405), NRG857_18305; acetolactate synthase II small subunit: ilvM (NRG857_18725).
2. (S)-2-Acetolactate <=> 3-Hydroxy-3-methyl-2-oxobutanoic acid (R05071, EC 1.1.1.86). Catalysed by ketol-acid reductoisomerase: NRG857_18750.
3. 3-Hydroxy-3-methyl-2-oxobutanoic acid => (R)-2,3-Dihydroxy-3-methylbutanoate. (R)-2,3-Dihydroxy-3-methylbutanoate + NADP+ <=> 3-Hydroxy-3-methyl-2-oxobutanoic acid + NADPH + H+ (R04440, EC 1.1.1.86). Catalysed by ketol-acid reductoisomerase: NRG857_18750.
- Alternative to steps 2-3: (S)-2-Acetolactate => (R)-2,3-Dihydroxy-3-methylbutanoate. (R)-2,3-Dihydroxy-3-methylbutanoate + NADP+ <=> (S)-2-Acetolactate + NADPH + H+ (R04439, EC 1.1.1.86). Catalysed by ketol-acid reductoisomerase: NRG857_18750.
4. (R)-2,3-Dihydroxy-3-methylbutanoate => 3-Methyl-2-oxobutanoic acid. (R)-2,3-Dihydroxy-3-methylbutanoate <=> 3-Methyl-2-oxobutanoic acid + H2O (R04441, EC 4.2.1.9). Catalysed by dihydroxy-acid dehydratase: NRG857_18735.
5. 3-Methyl-2-oxobutanoic acid <=> L-Valine. L-Valine + 2-Oxoglutarate <=> 3-Methyl-2-oxobutanoic acid + L-Glutamate (R01214, EC 2.6.1.42). Catalysed by branched-chain amino acid aminotransferase: NRG857_18730.
6. New starting compound: 2-Oxobutanoate => (S)-2-Aceto-2-hydroxybutanoate. Pyruvate + 2-Oxobutanoate <=> (S)-2-Aceto-2-hydroxybutanoate + CO2 (R08648, EC 2.2.1.6). Catalysed by acetolactate synthase I/II/III large subunit: NRG857_00400, NRG857_18310, NRG857_18720; acetolactate synthase I/III small subunit: ilvH, NRG857_18305; acetolactate synthase II small subunit: ilvM.
7. (S)-2-Aceto-2-hydroxybutanoate <=> (R)-3-Hydroxy-3-methyl-2-oxopentanoate (R05069, EC 1.1.1.86). Catalysed by ketol-acid reductoisomerase: NRG857_18750.
8. (R)-3-Hydroxy-3-methyl-2-oxopentanoate => (R)-2,3-Dihydroxy-3-methylpentanoate. (R)-2,3-Dihydroxy-3-methylpentanoate + NADP+ <=> (R)-3-Hydroxy-3-methyl-2-oxopentanoate + NADPH + H+ (R05068, EC 1.1.1.86). Catalysed by ketol-acid reductoisomerase: NRG857_18750.
9. (R)-2,3-Dihydroxy-3-methylpentanoate => (S)-3-Methyl-2-oxopentanoic acid. (R)-2,3-Dihydroxy-3-methylpentanoate <=> (S)-3-Methyl-2-oxopentanoic acid + H2O (R05070, EC 4.2.1.9). Catalysed by dihydroxy-acid dehydratase: NRG857_18735.
10. (S)-3-Methyl-2-oxopentanoic acid <=> L-Isoleucine. L-Isoleucine + 2-Oxoglutarate <=> (S)-3-Methyl-2-oxopentanoic acid + L-Glutamate (R02199, EC 2.6.1.42). Catalysed by branched-chain amino acid aminotransferase: NRG857_18730.

Lysine biosynthesis, succinyl-DAP pathway, aspartate => lysine (module M00016, complete in this genome):
1. L-Aspartate => 4-Phospho-L-aspartate. ATP + L-Aspartate <=> ADP + 4-Phospho-L-aspartate (R00480, EC 2.7.2.4). Catalysed by aspartate kinase: NRG857_20105; bifunctional aspartokinase / homoserine dehydrogenase 1: thrA (NRG857_00015); bifunctional aspartokinase / homoserine dehydrogenase 2: metL (NRG857_19670).
2. 4-Phospho-L-aspartate => L-Aspartate 4-semialdehyde. L-Aspartate 4-semialdehyde + Orthophosphate + NADP+ <=> 4-Phospho-L-aspartate + NADPH + H+ (R02291, EC 1.2.1.11). Catalysed by aspartate-semialdehyde dehydrogenase: NRG857_17035.
3. L-Aspartate 4-semialdehyde => (2S,4S)-4-Hydroxy-2,3,4,5-tetrahydrodipicolinate. L-Aspartate 4-semialdehyde + Pyruvate <=> (2S,4S)-4-Hydroxy-2,3,4,5-tetrahydrodipicolinate + H2O (R10147, EC 4.3.3.7). Catalysed by 4-hydroxy-tetrahydrodipicolinate synthase: NRG857_03045, NRG857_12370.
4. (2S,4S)-4-Hydroxy-2,3,4,5-tetrahydrodipicolinate => 2,3,4,5-Tetrahydrodipicolinate. 2,3,4,5-Tetrahydrodipicolinate + NAD+ + H2O <=> (2S,4S)-4-Hydroxy-2,3,4,5-tetrahydrodipicolinate + NADH + H+ (R04198, EC 1.17.1.8). Catalysed by 4-hydroxy-tetrahydrodipicolinate reductase: NRG857_00155. Alternatively: 2,3,4,5-Tetrahydrodipicolinate + NADP+ + H2O <=> (2S,4S)-4-Hydroxy-2,3,4,5-tetrahydrodipicolinate + NADPH + H+ (R04199, EC 1.17.1.8). Catalysed by 4-hydroxy-tetrahydrodipicolinate reductase: NRG857_00155.
5. 2,3,4,5-Tetrahydrodipicolinate => N-Succinyl-2-L-amino-6-oxoheptanedioate. Succinyl-CoA + 2,3,4,5-Tetrahydrodipicolinate + H2O <=> CoA + N-Succinyl-2-L-amino-6-oxoheptanedioate (R04365, EC 2.3.1.117). Catalysed by 2,3,4,5-tetrahydropyridine-2,6-dicarboxylate N-succinyltransferase: dapD (NRG857_00850).
6. N-Succinyl-2-L-amino-6-oxoheptanedioate => N-Succinyl-LL-2,6-diaminoheptanedioate. N-Succinyl-LL-2,6-diaminoheptanedioate + 2-Oxoglutarate <=> N-Succinyl-2-L-amino-6-oxoheptanedioate + L-Glutamate (R04475, EC 2.6.1.17). Catalysed by acetylornithine/N-succinyldiaminopimelate aminotransferase: argD (NRG857_16655).
7. N-Succinyl-LL-2,6-diaminoheptanedioate => LL-2,6-Diaminoheptanedioate. N-Succinyl-LL-2,6-diaminoheptanedioate + H2O <=> Succinate + LL-2,6-Diaminoheptanedioate (R02734, EC 3.5.1.18). Catalysed by succinyl-diaminopimelate desuccinylase: NRG857_12335.
8. LL-2,6-Diaminoheptanedioate <=> meso-2,6-Diaminoheptanedioate (R02735, EC 5.1.1.7). Catalysed by diaminopimelate epimerase: dapF (NRG857_18905).
9. meso-2,6-Diaminoheptanedioate => L-Lysine. meso-2,6-Diaminoheptanedioate <=> L-Lysine + CO2 (R00451, EC 4.1.1.20). Catalysed by diaminopimelate decarboxylase: NRG857_14020.

Methionine biosynthesis, aspartate => homoserine => methionine (module M00017, complete in this genome):
1. L-Aspartate => 4-Phospho-L-aspartate. Reaction R00480 (NRG857_20105, thrA, metL), as in step 1 of module M00016.
2. 4-Phospho-L-aspartate => L-Aspartate 4-semialdehyde. Reaction R02291 (NRG857_17035), as in step 2 of module M00016.
3. L-Aspartate 4-semialdehyde => L-Homoserine. L-Homoserine + NAD+ <=> L-Aspartate 4-semialdehyde + NADH + H+ (R01773, EC 1.1.1.3). Catalysed by bifunctional aspartokinase / homoserine dehydrogenase 1: thrA; bifunctional aspartokinase / homoserine dehydrogenase 2: metL. Alternatively: L-Homoserine + NADP+ <=> L-Aspartate 4-semialdehyde + NADPH + H+ (R01775, EC 1.1.1.3). Catalysed by bifunctional aspartokinase / homoserine dehydrogenase 1: thrA; bifunctional aspartokinase / homoserine dehydrogenase 2: metL.
4. L-Homoserine => O-Succinyl-L-homoserine. Succinyl-CoA + L-Homoserine <=> CoA + O-Succinyl-L-homoserine (R01777, EC 2.3.1.46). Catalysed by homoserine O-succinyltransferase/O-acetyltransferase: NRG857_20005.
5. O-Succinyl-L-homoserine => L-Cystathionine. O-Succinyl-L-homoserine + L-Cysteine <=> L-Cystathionine + Succinate (R03260, EC 2.5.1.48). Catalysed by cystathionine gamma-synthase: NRG857_19665.
6. From the product of step 3: L-Homoserine => O-Phospho-L-homoserine. ATP + L-Homoserine <=> ADP + O-Phospho-L-homoserine (R01771, EC 2.7.1.39). Catalysed by homoserine kinase: NRG857_00020.
7. O-Phospho-L-homoserine => L-Cystathionine. Reaction R13363. No gene is listed for this step.
8. L-Cystathionine => L-Homocysteine. L-Cystathionine + H2O <=> L-Homocysteine + Ammonia + Pyruvate (R01286, EC 4.4.1.13). Catalysed by cysteine-S-conjugate beta-lyase: NRG857_14915; cysteine-S-conjugate beta-lyase: NRG857_08125, NRG857_13900.
9. L-Homocysteine => L-Methionine. 5-Methyltetrahydrofolate + L-Homocysteine <=> Tetrahydrofolate + L-Methionine (R00946, EC 2.1.1.13). Catalysed by 5-methyltetrahydrofolate--homocysteine methyltransferase: metH (NRG857_20035). Alternatively: 5-Methyltetrahydropteroyltri-L-glutamate + L-Homocysteine <=> Tetrahydropteroyltri-L-glutamate + L-Methionine (R04405, EC 2.1.1.14). Catalysed by 5-methyltetrahydropteroyltriglutamate--homocysteine methyltransferase: NRG857_19005.

Histidine biosynthesis, PRPP => histidine (module M00026, complete in this genome):
1. 5-Phospho-alpha-D-ribose 1-diphosphate => 1-(5-Phospho-D-ribosyl)-ATP. 1-(5-Phospho-D-ribosyl)-ATP + Diphosphate <=> ATP + 5-Phospho-alpha-D-ribose 1-diphosphate (R01071, EC 2.4.2.17). Catalysed by ATP phosphoribosyltransferase: hisG (NRG857_10295).
2. 1-(5-Phospho-D-ribosyl)-ATP => Phosphoribosyl-AMP. 1-(5-Phospho-D-ribosyl)-ATP + H2O <=> Phosphoribosyl-AMP + Diphosphate (R04035, EC 3.6.1.31). Catalysed by phosphoribosyl-AMP cyclohydrolase / phosphoribosyl-ATP pyrophosphohydrolase: NRG857_10330.
3. Phosphoribosyl-AMP => 5-(5-Phospho-D-ribosylaminoformimino)-1-(5-phosphoribosyl)-imidazole-4-carboxamide. Phosphoribosyl-AMP + H2O <=> 5-(5-Phospho-D-ribosylaminoformimino)-1-(5-phosphoribosyl)-imidazole-4-carboxamide (R04037, EC 3.5.4.19). Catalysed by phosphoribosyl-AMP cyclohydrolase / phosphoribosyl-ATP pyrophosphohydrolase: NRG857_10330.
4. 5-(5-Phospho-D-ribosylaminoformimino)-1-(5-phosphoribosyl)-imidazole-4-carboxamide <=> N-(5'-Phospho-D-1'-ribulosylformimino)-5-amino-1-(5''-phospho-D-ribosyl)-4-imidazolecarboxamide (R04640, EC 5.3.1.16). Catalysed by phosphoribosylformimino-5-aminoimidazole carboxamide ribotide isomerase: NRG857_10320.
5. N-(5'-Phospho-D-1'-ribulosylformimino)-5-amino-1-(5''-phospho-D-ribosyl)-4-imidazolecarboxamide => D-erythro-1-(Imidazol-4-yl)glycerol 3-phosphate. N-(5'-Phospho-D-1'-ribulosylformimino)-5-amino-1-(5''-phospho-D-ribosyl)-4-imidazolecarboxamide + L-Glutamine <=> D-erythro-1-(Imidazol-4-yl)glycerol 3-phosphate + 1-(5'-Phosphoribosyl)-5-amino-4-imidazolecarboxamide + L-Glutamate (R04558, EC 4.3.2.10). Catalysed by imidazole glycerol-phosphate synthase subunit HisF: NRG857_10325; imidazole glycerol-phosphate synthase subunit HisH: hisH (NRG857_10315).
6. D-erythro-1-(Imidazol-4-yl)glycerol 3-phosphate => 3-(Imidazol-4-yl)-2-oxopropyl phosphate. D-erythro-1-(Imidazol-4-yl)glycerol 3-phosphate <=> 3-(Imidazol-4-yl)-2-oxopropyl phosphate + H2O (R03457, EC 4.2.1.19). Catalysed by imidazoleglycerol-phosphate dehydratase / histidinol-phosphatase: NRG857_10310.
7. 3-(Imidazol-4-yl)-2-oxopropyl phosphate => L-Histidinol phosphate. L-Histidinol phosphate + 2-Oxoglutarate <=> 3-(Imidazol-4-yl)-2-oxopropyl phosphate + L-Glutamate (R03243, EC 2.6.1.9). Catalysed by histidinol-phosphate aminotransferase: NRG857_10305.
8. L-Histidinol phosphate => L-Histidinol. L-Histidinol phosphate + H2O <=> L-Histidinol + Orthophosphate (R03013, EC 3.1.3.15). Catalysed by imidazoleglycerol-phosphate dehydratase / histidinol-phosphatase: NRG857_10310.
9. L-Histidinol => L-Histidinal. L-Histidinol + NAD+ <=> L-Histidinal + NADH + H+ (R03012, EC 1.1.1.23). Catalysed by histidinol dehydrogenase: hisD (NRG857_10300).
10. L-Histidinal => L-Histidine. L-Histidinal + H2O + NAD+ <=> L-Histidine + NADH + H+ (R01163, EC 1.1.1.23). Catalysed by histidinol dehydrogenase: hisD.

Shikimate pathway, phosphoenolpyruvate + erythrose-4P => chorismate (module M00022, complete in this genome):
1. Phosphoenolpyruvate + D-Erythrose 4-phosphate => 2-Dehydro-3-deoxy-D-arabino-heptonate 7-phosphate. Phosphoenolpyruvate + D-Erythrose 4-phosphate + H2O <=> 2-Dehydro-3-deoxy-D-arabino-heptonate 7-phosphate + Orthophosphate (R01826, EC 2.5.1.54). Catalysed by 3-deoxy-7-phosphoheptulonate synthase: NRG857_03335, NRG857_08540, NRG857_12920, NRG857_30017.
2. 2-Dehydro-3-deoxy-D-arabino-heptonate 7-phosphate => 3-Dehydroquinate. 2-Dehydro-3-deoxy-D-arabino-heptonate 7-phosphate <=> 3-Dehydroquinate + Orthophosphate (R03083, EC 4.2.3.4). Catalysed by 3-dehydroquinate synthase: aroB (NRG857_16775).
3. 3-Dehydroquinate => 3-Dehydroshikimate. 3-Dehydroquinate <=> 3-Dehydroshikimate + H2O (R03084, EC 4.2.1.10). Catalysed by 3-dehydroquinate dehydratase I: aroD (NRG857_08480).
4. 3-Dehydroshikimate => Shikimate. Shikimate + NADP+ <=> 3-Dehydroshikimate + NADPH + H+ (R02413, EC 1.1.1.25). Catalysed by shikimate dehydrogenase: aroE (NRG857_16255).
5. Shikimate => Shikimate 3-phosphate. ATP + Shikimate <=> ADP + Shikimate 3-phosphate (R02412, EC 2.7.1.71). Catalysed by shikimate kinase: aroL (NRG857_01810), aroK (NRG857_16780).
6. Shikimate 3-phosphate => 5-O-(1-Carboxyvinyl)-3-phosphoshikimate. Phosphoenolpyruvate + Shikimate 3-phosphate <=> Orthophosphate + 5-O-(1-Carboxyvinyl)-3-phosphoshikimate (R03460, EC 2.5.1.19). Catalysed by 3-phosphoshikimate 1-carboxyvinyltransferase: NRG857_04135.
7. 5-O-(1-Carboxyvinyl)-3-phosphoshikimate => Chorismate. 5-O-(1-Carboxyvinyl)-3-phosphoshikimate <=> Chorismate + Orthophosphate (R01714, EC 4.2.3.5). Catalysed by chorismate synthase: NRG857_11795.

Tryptophan biosynthesis, chorismate => tryptophan (module M00023, complete in this genome):
1. Chorismate => Anthranilate. Chorismate + Ammonia <=> Anthranilate + Pyruvate + H2O (R00985, EC 4.1.3.27). Catalysed by anthranilate synthase component I: NRG857_06490; anthranilate synthase/phosphoribosyltransferase: NRG857_06485. Alternatively: Chorismate + L-Glutamine <=> Anthranilate + Pyruvate + L-Glutamate (R00986, EC 4.1.3.27). Catalysed by anthranilate synthase component I: NRG857_06490; anthranilate synthase/phosphoribosyltransferase: NRG857_06485.
2. Anthranilate => N-(5-Phospho-D-ribosyl)anthranilate. N-(5-Phospho-D-ribosyl)anthranilate + Diphosphate <=> Anthranilate + 5-Phospho-alpha-D-ribose 1-diphosphate (R01073, EC 2.4.2.18). Catalysed by anthranilate synthase/phosphoribosyltransferase: NRG857_06485.
3. N-(5-Phospho-D-ribosyl)anthranilate <=> 1-(2-Carboxyphenylamino)-1-deoxy-D-ribulose 5-phosphate (R03509, EC 5.3.1.24). Catalysed by indole-3-glycerol phosphate synthase / phosphoribosylanthranilate isomerase: NRG857_06480.
4. 1-(2-Carboxyphenylamino)-1-deoxy-D-ribulose 5-phosphate => Indoleglycerol phosphate. 1-(2-Carboxyphenylamino)-1-deoxy-D-ribulose 5-phosphate <=> Indoleglycerol phosphate + CO2 + H2O (R03508, EC 4.1.1.48). Catalysed by indole-3-glycerol phosphate synthase / phosphoribosylanthranilate isomerase: NRG857_06480.
5. Indoleglycerol phosphate => L-Tryptophan. L-Serine + Indoleglycerol phosphate <=> L-Tryptophan + D-Glyceraldehyde 3-phosphate + H2O (R02722, EC 4.2.1.20). Catalysed by tryptophan synthase alpha chain: trpA (NRG857_06470); tryptophan synthase beta chain: NRG857_06475.

Glycolysis, core module involving three-carbon compounds (module M00002, complete in this genome):
1. Glycerone phosphate <=> D-Glyceraldehyde 3-phosphate. D-Glyceraldehyde 3-phosphate <=> Glycerone phosphate (R01015, EC 5.3.1.1). Catalysed by triosephosphate isomerase (TIM): tpiA (NRG857_19565).
2. D-Glyceraldehyde 3-phosphate <=> 3-Phospho-D-glyceroyl phosphate. D-Glyceraldehyde 3-phosphate + Orthophosphate + NAD+ <=> 3-Phospho-D-glyceroyl phosphate + NADH + H+ (R01061, EC 1.2.1.12). Catalysed by glyceraldehyde 3-phosphate dehydrogenase (phosphorylating): NRG857_07010, NRG857_08910.
3. 3-Phospho-D-glyceroyl phosphate <=> 3-Phospho-D-glycerate. ATP + 3-Phospho-D-glycerate <=> ADP + 3-Phospho-D-glyceroyl phosphate (R01512, EC 2.7.2.3). Catalysed by phosphoglycerate kinase: pgk (NRG857_14345).
4. 3-Phospho-D-glycerate <=> 2-Phospho-D-glycerate. 2-Phospho-D-glycerate <=> 3-Phospho-D-glycerate (R01518, EC 5.4.2.11, 5.4.2.12). Catalysed by 2,3-bisphosphoglycerate-dependent phosphoglycerate mutase: gpmA (NRG857_03340); 2,3-bisphosphoglycerate-independent phosphoglycerate mutase: NRG857_17970; 2,3-bisphosphoglycerate-dependent phosphoglycerate mutase: NRG857_22235.
5. 2-Phospho-D-glycerate <=> Phosphoenolpyruvate. 2-Phospho-D-glycerate <=> Phosphoenolpyruvate + H2O (R00658, EC 4.2.1.11). Catalysed by enolase 1/2/3: eno (NRG857_13605).
6. Phosphoenolpyruvate => Pyruvate. ATP + Pyruvate <=> ADP + Phosphoenolpyruvate (R00200, EC 2.7.1.40). Catalysed by pyruvate kinase: NRG857_08395, NRG857_09295.

Ornithine biosynthesis, glutamate => ornithine (module M00028, complete in this genome):
1. L-Glutamate => N-Acetyl-L-glutamate. Acetyl-CoA + L-Glutamate <=> CoA + N-Acetyl-L-glutamate (R00259, EC 2.3.1.1). Catalysed by amino-acid N-acetyltransferase: NRG857_13920.
2. N-Acetyl-L-glutamate => N-Acetyl-L-glutamate 5-phosphate. ATP + N-Acetyl-L-glutamate <=> ADP + N-Acetyl-L-glutamate 5-phosphate (R02649, EC 2.7.2.8). Catalysed by acetylglutamate kinase: NRG857_19780.
3. N-Acetyl-L-glutamate 5-phosphate => N-Acetyl-L-glutamate 5-semialdehyde. N-Acetyl-L-glutamate 5-semialdehyde + Orthophosphate + NADP+ <=> N-Acetyl-L-glutamate 5-phosphate + NADPH + H+ (R03443, EC 1.2.1.38). Catalysed by N-acetyl-gamma-glutamyl-phosphate reductase: argC (NRG857_19775).
4. N-Acetyl-L-glutamate 5-semialdehyde => N-Acetylornithine. N-Acetylornithine + 2-Oxoglutarate <=> N-Acetyl-L-glutamate 5-semialdehyde + L-Glutamate (R02283, EC 2.6.1.11). Catalysed by acetylornithine/N-succinyldiaminopimelate aminotransferase: argD.
5. N-Acetylornithine => L-Ornithine. N-Acetylornithine + H2O <=> Acetate + L-Ornithine (R00669, EC 3.5.1.16). Catalysed by acetylornithine deacetylase: NRG857_19770.

Pentose phosphate pathway, non-oxidative phase, fructose-6P => ribose-5P (module M00007, complete in this genome):
1. D-Fructose 6-phosphate + D-Glyceraldehyde 3-phosphate <=> D-Erythrose 4-phosphate + D-Xylulose 5-phosphate (R01067, EC 2.2.1.1). Catalysed by transketolase: NRG857_12300, NRG857_14420, NRG857_19045.
2. D-Erythrose 4-phosphate + D-Fructose 6-phosphate <=> Sedoheptulose 7-phosphate + D-Glyceraldehyde 3-phosphate. Sedoheptulose 7-phosphate + D-Glyceraldehyde 3-phosphate <=> D-Erythrose 4-phosphate + D-Fructose 6-phosphate (R08575, EC 2.2.1.2). Catalysed by transaldolase: NRG857_00045, NRG857_12295.
3. Sedoheptulose 7-phosphate + D-Glyceraldehyde 3-phosphate <=> D-Ribose 5-phosphate + D-Xylulose 5-phosphate (R01641, EC 2.2.1.1). Catalysed by transketolase: NRG857_12300, NRG857_14420, NRG857_19045.
4. D-Xylulose 5-phosphate <=> D-Ribulose 5-phosphate. D-Ribulose 5-phosphate <=> D-Xylulose 5-phosphate (R01529, EC 5.1.3.1). Catalysed by ribulose-phosphate 3-epimerase: NRG857_10065, NRG857_16760.
5. D-Ribulose 5-phosphate <=> D-Ribose 5-phosphate. D-Ribose 5-phosphate <=> D-Ribulose 5-phosphate (R01056, EC 5.3.1.6). Catalysed by ribose 5-phosphate isomerase A: NRG857_14300; ribose 5-phosphate isomerase B: NRG857_10090, NRG857_20520.

Serine biosynthesis, glycerate-3P => serine (module M00020, complete in this genome):
1. 3-Phospho-D-glycerate <=> 3-Phosphonooxypyruvate. 3-Phospho-D-glycerate + NAD+ <=> 3-Phosphonooxypyruvate + NADH + H+ (R01513, EC 1.1.1.95). Catalysed by D-3-phosphoglycerate dehydrogenase / 2-oxoglutarate reductase: NRG857_13890, NRG857_14295.
2. 3-Phosphonooxypyruvate <=> O-Phospho-L-serine. O-Phospho-L-serine + 2-Oxoglutarate <=> 3-Phosphonooxypyruvate + L-Glutamate (R04173, EC 2.6.1.52). Catalysed by phosphoserine aminotransferase: NRG857_04130.
3. O-Phospho-L-serine => L-Serine. O-Phospho-L-serine + H2O <=> L-Serine + Orthophosphate (R00582, EC 3.1.3.3). Catalysed by phosphoserine phosphatase: serB (NRG857_22190).

Phenylalanine biosynthesis, chorismate => phenylpyruvate => phenylalanine (module M00024, complete in this genome):
1. Chorismate <=> Prephenate (R01715, EC 5.4.99.5). Catalysed by chorismate mutase / prephenate dehydratase: pheA (NRG857_12910); chorismate mutase / prephenate dehydrogenase: tyrA (NRG857_12915).
2. Prephenate => Phenylpyruvate. Prephenate <=> Phenylpyruvate + H2O + CO2 (R01373, EC 4.2.1.51). Catalysed by chorismate mutase / prephenate dehydratase: pheA.
3. Phenylpyruvate => L-Phenylalanine. L-Phenylalanine + 2-Oxoglutarate <=> Phenylpyruvate + L-Glutamate (R00694, EC 2.6.1.1, 2.6.1.57, 2.6.1.9). Catalysed by aspartate aminotransferase: NRG857_04235; histidinol-phosphate aminotransferase: NRG857_10305; aromatic-amino-acid transaminase: NRG857_20250.

Tyrosine biosynthesis, chorismate => HPP => tyrosine (module M00025, complete in this genome):
1. Chorismate => Prephenate. Reaction R01715 (pheA, tyrA), as in step 1 of module M00024.
2. Prephenate => 3-(4-Hydroxyphenyl)pyruvate. Prephenate + NAD+ <=> 3-(4-Hydroxyphenyl)pyruvate + CO2 + NADH + H+ (R01728, EC 1.3.1.12). Catalysed by chorismate mutase / prephenate dehydrogenase: tyrA.
3. 3-(4-Hydroxyphenyl)pyruvate => L-Tyrosine. L-Tyrosine + 2-Oxoglutarate <=> 3-(4-Hydroxyphenyl)pyruvate + L-Glutamate (R00734, EC 2.6.1.1, 2.6.1.57, 2.6.1.9). Catalysed by aspartate aminotransferase: NRG857_04235; histidinol-phosphate aminotransferase: NRG857_10305; aromatic-amino-acid transaminase: NRG857_20250.

Citrate cycle, first carbon oxidation, oxaloacetate => 2-oxoglutarate (module M00010, complete in this genome):
1. Oxaloacetate + Acetyl-CoA => Citrate. Citrate + CoA <=> Acetyl-CoA + H2O + Oxaloacetate (R00351, EC 2.3.3.1, 2.3.3.5). Catalysed by citrate synthase: gltA (NRG857_03205); 2-methylcitrate synthase: NRG857_01630.
2. Citrate => Isocitrate. Citrate <=> cis-Aconitate + H2O (R01325, EC 4.2.1.3). Catalysed by aconitate hydratase: NRG857_03425, NRG857_06560; aconitate hydratase 2 / 2-methylisocitrate dehydratase: NRG857_00615. Then: Isocitrate <=> cis-Aconitate + H2O (R01900, EC 4.2.1.3). Catalysed by aconitate hydratase: NRG857_03425, NRG857_06560; aconitate hydratase 2 / 2-methylisocitrate dehydratase: NRG857_00615. Alternatively: Citrate <=> Isocitrate (R01324, EC 4.2.1.3). Catalysed by aconitate hydratase: NRG857_03425, NRG857_06560; aconitate hydratase 2 / 2-methylisocitrate dehydratase: NRG857_00615.
3. Isocitrate => 2-Oxoglutarate. Isocitrate + NADP+ <=> Oxalosuccinate + NADPH + H+ (R01899, EC 1.1.1.42). Catalysed by isocitrate dehydrogenase: NRG857_05485. Then: Oxalosuccinate <=> 2-Oxoglutarate + CO2 (R00268, EC 1.1.1.42). Catalysed by isocitrate dehydrogenase: NRG857_05485. Alternatively: Isocitrate + NADP+ <=> 2-Oxoglutarate + CO2 + NADPH + H+ (R00267, EC 1.1.1.42). Catalysed by isocitrate dehydrogenase: NRG857_05485.

Proline biosynthesis, glutamate => proline (module M00015, complete in this genome):
1. L-Glutamate => L-Glutamyl 5-phosphate. ATP + L-Glutamate <=> ADP + L-Glutamyl 5-phosphate (R00239, EC 2.7.2.11). Catalysed by glutamate 5-kinase: NRG857_01315.
2. L-Glutamyl 5-phosphate => L-Glutamate 5-semialdehyde. L-Glutamate 5-semialdehyde + Orthophosphate + NADP+ <=> L-Glutamyl 5-phosphate + NADPH + H+ (R03313, EC 1.2.1.41). Catalysed by glutamate-5-semialdehyde dehydrogenase: proA (NRG857_01320).
3. L-Glutamate 5-semialdehyde => (S)-1-Pyrroline-5-carboxylate. L-Glutamate 5-semialdehyde <=> (S)-1-Pyrroline-5-carboxylate + H2O (R03314). Non-enzymatic.
4. (S)-1-Pyrroline-5-carboxylate => L-Proline. L-Proline + NADP+ <=> (S)-1-Pyrroline-5-carboxylate + NADPH + H+ (R01251, EC 1.5.1.2). Catalysed by pyrroline-5-carboxylate reductase: NRG857_01800.

Arginine biosynthesis, ornithine => arginine (module M00844, complete in this genome):
1. Carbamoyl phosphate + L-Ornithine => L-Citrulline. Carbamoyl phosphate + L-Ornithine <=> Orthophosphate + L-Citrulline (R01398, EC 2.1.3.3). Catalysed by ornithine carbamoyltransferase: NRG857_21615, NRG857_21635.
2. L-Citrulline + L-Aspartate => N-(L-Arginino)succinate. ATP + L-Citrulline + L-Aspartate <=> AMP + Diphosphate + N-(L-Arginino)succinate (R01954, EC 6.3.4.5). Catalysed by argininosuccinate synthase: NRG857_15735.
3. N-(L-Arginino)succinate => L-Arginine + Fumarate. N-(L-Arginino)succinate <=> Fumarate + L-Arginine (R01086, EC 4.3.2.1). Catalysed by argininosuccinate lyase: NRG857_19785.

Cysteine biosynthesis, serine => cysteine (module M00021, complete in this genome):
1. L-Serine => O-Acetyl-L-serine. L-Serine + Acetyl-CoA <=> O-Acetyl-L-serine + CoA (R00586, EC 2.3.1.30). Catalysed by serine O-acetyltransferase: cysE (NRG857_17945).
2. O-Acetyl-L-serine + Hydrogen sulfide => L-Cysteine. O-Acetyl-L-serine + Hydrogen sulfide <=> L-Cysteine + Acetate (R00897, EC 2.5.1.47). Catalysed by cysteine synthase: NRG857_12105.

Formaldehyde assimilation, ribulose monophosphate pathway (module M00345, partly present):
1. D-Ribulose 5-phosphate + Formaldehyde <=> D-arabino-Hex-3-ulose 6-phosphate. Reaction R05338. No gene is listed for this step.
2. D-arabino-Hex-3-ulose 6-phosphate <=> D-Fructose 6-phosphate (R05339, EC 5.3.1.27). Catalysed by 6-phospho-3-hexuloisomerase: NRG857_10055, NRG857_19035.
3. D-Fructose 6-phosphate <=> D-Fructose 1,6-bisphosphate. ATP + D-Fructose 6-phosphate <=> ADP + D-Fructose 1,6-bisphosphate (R00756, EC 2.7.1.11). Catalysed by 6-phosphofructokinase 1: NRG857_19550; 6-phosphofructokinase 2: NRG857_08635.
4. D-Fructose 1,6-bisphosphate <=> D-Glyceraldehyde 3-phosphate. D-Fructose 1,6-bisphosphate <=> Glycerone phosphate + D-Glyceraldehyde 3-phosphate (R01068, EC 4.1.2.13). Catalysed by fructose-bisphosphate aldolase, class II: NRG857_14340, NRG857_18185, NRG857_18190; fructose-bisphosphate aldolase, class I: NRG857_10645.

Isoleucine biosynthesis, pyruvate => 2-oxobutanoate (module M00535, partly present):
1. Pyruvate => (R)-2-Methylmalate. Reaction R07399. No gene is listed for this step.
2. (R)-2-Methylmalate => 2-Methylmaleate. (R)-2-Methylmalate <=> 2-Methylmaleate + H2O (R03896, EC 4.2.1.35). Catalysed by 3-isopropylmalate/(R)-2-methylmalate dehydratase large subunit: NRG857_00380; 3-isopropylmalate/(R)-2-methylmalate dehydratase small subunit: leuD (NRG857_00375).
3. 2-Methylmaleate => D-erythro-3-Methylmalate. 2-Methylmaleate + H2O <=> D-erythro-3-Methylmalate (R03898, EC 4.2.1.35). Catalysed by 3-isopropylmalate/(R)-2-methylmalate dehydratase large subunit: NRG857_00380; 3-isopropylmalate/(R)-2-methylmalate dehydratase small subunit: leuD.
4. D-erythro-3-Methylmalate => 2-Oxobutanoate. 2-Oxobutanoate + CO2 + NADH + H+ <=> D-erythro-3-Methylmalate + NAD+ (R00994, EC 1.1.1.85). Catalysed by 3-isopropylmalate dehydrogenase: NRG857_00385.

Cysteine biosynthesis, methionine => cysteine (module M00609, partly present):
1. L-Methionine => S-Adenosyl-L-methionine. Orthophosphate + Diphosphate + S-Adenosyl-L-methionine <=> ATP + L-Methionine + H2O (R00177, EC 2.5.1.6). Catalysed by S-adenosylmethionine synthetase: NRG857_14450.
2. S-Adenosyl-L-methionine => S-Adenosyl-L-homocysteine. Reaction R10404. No gene is listed for this step.
3. S-Adenosyl-L-homocysteine => S-Ribosyl-L-homocysteine. S-Adenosyl-L-homocysteine + H2O <=> S-Ribosyl-L-homocysteine + Adenine (R00194, EC 3.2.2.9). Catalysed by adenosylhomocysteine nucleosidase: NRG857_00825.
4. S-Ribosyl-L-homocysteine => L-Homocysteine. S-Ribosyl-L-homocysteine <=> (S)-4,5-Dihydroxypentane-2,3-dione + L-Homocysteine (R01291, EC 4.4.1.21). Catalysed by S-ribosylhomocysteine lyase: NRG857_13160.
5. L-Homocysteine => L-Cystathionine. Reaction R10305. No gene is listed for this step.
6. L-Cystathionine => L-Cysteine. Reaction R01001. No gene is listed for this step.

Further reactions:
- N-Acetyl-L-citrulline => L-Citrulline. N-Acetyl-L-citrulline + H2O <=> Acetate + L-Citrulline (R09107, EC 3.5.1.16). Catalysed by acetylornithine deacetylase: NRG857_19770.
- L-Threonine => 2-Oxobutanoate. L-Threonine <=> 2-Oxobutanoate + Ammonia (R00996, EC 4.3.1.19). Catalysed by threonine dehydratase: NRG857_15500, NRG857_18740.
- O-Phospho-L-homoserine => L-Threonine. O-Phospho-L-homoserine + H2O <=> L-Threonine + Orthophosphate (R01466, EC 4.2.3.1). Catalysed by threonine synthase: NRG857_00025.
- Prephenate => L-Arogenate. Oxaloacetate + L-Arogenate <=> L-Aspartate + Prephenate (R01731, EC 2.6.1.57). Catalysed by aromatic-amino-acid transaminase: NRG857_20250.
- L-Arogenate => L-Phenylalanine. L-Arogenate <=> L-Phenylalanine + H2O + CO2 (R00691, EC 4.2.1.51). Catalysed by chorismate mutase / prephenate dehydratase: pheA.
- D-Ribose 5-phosphate => 5-Phospho-alpha-D-ribose 1-diphosphate. ATP + D-Ribose 5-phosphate <=> AMP + 5-Phospho-alpha-D-ribose 1-diphosphate (R01049, EC 2.7.6.1). Catalysed by ribose-phosphate pyrophosphokinase: NRG857_06180.
- 3-Methyl-2-oxobutanoic acid => alpha-Isopropylmalate. alpha-Isopropylmalate + CoA <=> Acetyl-CoA + 3-Methyl-2-oxobutanoic acid + H2O (R01213, EC 2.3.3.13). Catalysed by 2-isopropylmalate synthase: NRG857_00390.
- alpha-Isopropylmalate => (2R,3S)-3-Isopropylmalate. (2R,3S)-3-Isopropylmalate <=> alpha-Isopropylmalate (R10170, EC 4.2.1.33). Catalysed by 3-isopropylmalate/(R)-2-methylmalate dehydratase large subunit: NRG857_00380; 3-isopropylmalate/(R)-2-methylmalate dehydratase small subunit: leuD.
- (2R,3S)-3-Isopropylmalate => 4-Methyl-2-oxopentanoate. (2R,3S)-3-Isopropylmalate + NAD+ <=> 4-Methyl-2-oxopentanoate + CO2 + NADH + H+ (R10052, EC 1.1.1.85). Catalysed by 3-isopropylmalate dehydrogenase: NRG857_00385.
- L-Aspartate <=> Oxaloacetate. L-Aspartate + 2-Oxoglutarate <=> Oxaloacetate + L-Glutamate (R00355, EC 2.6.1.1). Catalysed by aspartate aminotransferase: NRG857_04235.
- L-Aspartate => L-Asparagine. ATP + L-Aspartate + Ammonia <=> AMP + Diphosphate + L-Asparagine (R00483, EC 6.3.1.1). Catalysed by aspartate--ammonia ligase: NRG857_18645.
- L-Aspartate => L-Asparagine. ATP + L-Aspartate + L-Glutamine + H2O <=> AMP + Diphosphate + L-Asparagine + L-Glutamate (R00578, EC 6.3.5.4). Catalysed by asparagine synthase (glutamine-hydrolysing): asnB (NRG857_02995).
- L-Glutamate => L-Glutamine. ATP + L-Glutamate + Ammonia <=> ADP + Orthophosphate + L-Glutamine (R00253, EC 6.3.1.2). Catalysed by glutamine synthetase: glnA (NRG857_19300).
- L-Glutamine => L-Glutamate. 2 L-Glutamate + NADP+ <=> L-Glutamine + 2-Oxoglutarate + NADPH + H+ (R00114, EC 1.4.1.13). Catalysed by glutamate synthase (NADPH) large chain: gltB (NRG857_15930); glutamate synthase (NADPH) small chain: gltD (NRG857_15935).
- L-Threonine <=> Glycine. L-Threonine <=> Glycine + Acetaldehyde (R00751, EC 4.1.2.48). Catalysed by threonine aldolase: NRG857_03930.
- Glycine <=> L-Serine. 5,10-Methylenetetrahydrofolate + Glycine + H2O <=> Tetrahydrofolate + L-Serine (R00945, EC 2.1.2.1). Catalysed by glycine hydroxymethyltransferase: glyA (NRG857_12665).
- L-Serine => Pyruvate. L-Serine <=> Pyruvate + Ammonia (R00220, EC 4.3.1.17, 4.3.1.19). Catalysed by L-serine dehydratase: NRG857_09070, NRG857_13700, NRG857_15475; threonine dehydratase: NRG857_15500, NRG857_18740.
- 2-Oxoglutarate <=> L-Glutamate. L-Alanine + 2-Oxoglutarate <=> Pyruvate + L-Glutamate (R00258, EC 2.6.1.2). Catalysed by alanine-synthesizing transaminase: NRG857_11595.
- (S)-1-Pyrroline-5-carboxylate => L-Proline. L-Proline + NAD+ <=> (S)-1-Pyrroline-5-carboxylate + NADH + H+ (R01248, EC 1.5.1.2). Catalysed by pyrroline-5-carboxylate reductase: NRG857_01800.
- O-Phospho-L-serine => L-Cysteine. O-Phospho-L-serine + Hydrogen sulfide <=> L-Cysteine + Orthophosphate (R07274, EC 2.5.1.47). Catalysed by cysteine synthase: NRG857_12105.
- O-Acetyl-L-serine => S-Sulfo-L-cysteine. O-Acetyl-L-serine + Thiosulfate <=> S-Sulfo-L-cysteine + Acetate (R03132, EC 2.5.1.144). Catalysed by S-sulfo-L-cysteine synthase (O-acetyl-L-serine-dependent): cysM (NRG857_12135).
- L-Histidinol => L-Histidine. L-Histidinol + 2 NAD+ + H2O <=> L-Histidine + 2 NADH + 2 H+ (R01158, EC 1.1.1.23). Catalysed by histidinol dehydrogenase: hisD.
- L-Leucine <=> 4-Methyl-2-oxopentanoate. L-Leucine + 2-Oxoglutarate <=> 4-Methyl-2-oxopentanoate + L-Glutamate (R01090, EC 2.6.1.42). Catalysed by branched-chain amino acid aminotransferase: NRG857_18730.

Modules complete in this genome:
- Valine/isoleucine biosynthesis, pyruvate => valine / 2-oxobutanoate => isoleucine (M00019)
- Serine biosynthesis, glycerate-3P => serine (M00020)
- Cysteine biosynthesis, serine => cysteine (M00021)
- Shikimate pathway, phosphoenolpyruvate + erythrose-4P => chorismate (M00022)
- Tryptophan biosynthesis, chorismate => tryptophan (M00023)
- Phenylalanine biosynthesis, chorismate => phenylpyruvate => phenylalanine (M00024)
- Tyrosine biosynthesis, chorismate => HPP => tyrosine (M00025)
- Histidine biosynthesis, PRPP => histidine (M00026)
- Ornithine biosynthesis, glutamate => ornithine (M00028)
- Citrate cycle, first carbon oxidation, oxaloacetate => 2-oxoglutarate (M00010)
- Glycolysis, core module involving three-carbon compounds (M00002)
- PRPP biosynthesis, ribose-5P => PRPP (M00005)
- Pentose phosphate pathway, non-oxidative phase, fructose-6P => ribose-5P (M00007)
- Proline biosynthesis, glutamate => proline (M00015)
- Lysine biosynthesis, succinyl-DAP pathway, aspartate => lysine (M00016)
- Methionine biosynthesis, aspartate => homoserine => methionine (M00017)
- Threonine biosynthesis, aspartate => homoserine => threonine (M00018)
- Isoleucine biosynthesis, threonine => 2-oxobutanoate => isoleucine (M00570)
- Leucine biosynthesis, 2-oxoisovalerate => 2-oxoisocaproate (M00432)
- Arginine biosynthesis, ornithine => arginine (M00844)
